MAG1 (Sahak212/metabolic_models): L-arginine biosynthesis II (acetyl cycle)
Organism: an organism or community that the file does not name
11 reactions and 10 genes.

1. L-Glutamine amidohydrolase (rxn00189_c0), EC 6.3.5.5, 2.7.2.9
   H2O + L-Glutamine => NH3 + L-Glutamate  (cytosol)
   Genes: (gnl_Prokka_MAG1_2_1735799_1738951 and gnl_Prokka_MAG1_2_1734771_1735763) or gnl_Prokka_MAG1_2_1403959_1405149

2. Acetyl-CoA:L-glutamate N-acetyltransferase (rxn00192_c0), EC 2.3.1.1
   L-Glutamate + Acetyl-CoA => H+ + CoA + N-Acetyl-L-glutamate  (cytosol)
   Genes: gnl_Prokka_MAG1_2_722745_721618

3. ATP:N-acetyl-L-glutamate 5-phosphotransferase (rxn01917_c0), EC 2.7.2.8
   ATP + N-Acetyl-L-glutamate <=> ADP + n-acetylglutamyl-phosphate  (cytosol)
   Genes: gnl_Prokka_MAG1_2_721618_720752

4. N-acetyl-L-glutamate-5-semialdehyde:NADP+ 5-oxidoreductase (phosphrylating) (rxn02465_c0), EC 1.2.1.38
   Phosphate + NADP + 2-Acetamido-5-oxopentanoate <=> H+ + NADPH + n-acetylglutamyl-phosphate  (cytosol)
   Genes: gnl_Prokka_MAG1_2_724200_723259

5. N2-Acetyl-L-ornithine:L-glutamate N-acetyltransferase (rxn01636_c0), EC 2.3.1.35
   L-Glutamate + N-Acetylornithine => N-Acetyl-L-glutamate + Ornithine  (cytosol)
   Genes: gnl_Prokka_MAG1_2_722745_721618

6. Carbamoyl-phosphate:L-ornithine carbamoyltransferase (rxn01019_c0), EC 2.1.3.3
   Carbamoylphosphate + Ornithine <=> H+ + Phosphate + Citrulline  (cytosol)
   Genes: gnl_Prokka_MAG1_2_334651_335571

7. L-Citrulline:L-aspartate ligase (AMP-forming) (rxn01434_c0), EC 6.3.4.5
   ATP + L-Aspartate + Citrulline => 2 H+ + AMP + PPi + L-Argininosuccinate  (cytosol)
   Genes: gnl_Prokka_MAG1_2_342490_341327

8. 2-(Nomega-L-arginino)succinate arginine-lyase (fumarate-forming) (rxn00802_c0), EC 4.3.2.1
   L-Argininosuccinate <=> L-Arginine + Fumarate  (cytosol)
   Genes: gnl_Prokka_MAG1_2_591098_589632

9. N2-Acetyl-L-ornithine:2-oxoglutarate aminotransferase (rxn01637_c0), EC 2.6.1.11, 2.6.1.69
   2-Oxoglutarate + N-Acetylornithine <=> L-Glutamate + 2-Acetamido-5-oxopentanoate  (cytosol)
   Genes: gnl_Prokka_MAG1_2_1325593_1324469

10. hydrogen-carbonate:L-glutamine amido-ligase (ADP-forming, carbamate-phosphorylating) (rxn00414_c0), EC 6.3.5.5, 2.7.2.9
   H2O + 2 ATP + L-Glutamine + H2CO3 => 2 H+ + 2 ADP + Phosphate + L-Glutamate + Carbamoylphosphate  (cytosol)
   Genes: gnl_Prokka_MAG1_2_1735799_1738951 and gnl_Prokka_MAG1_2_1734771_1735763

11. rxn07456 (rxn07456_c0), EC 6.3.5.5, 2.7.2.9
   NH3 + 2 ATP + H2CO3 => 2 H+ + 2 ADP + Phosphate + Carbamoylphosphate  (cytosol)
   Genes: gnl_Prokka_MAG1_2_1735799_1738951 and gnl_Prokka_MAG1_2_1734771_1735763